SRR9220580.asm1 (Gibbons-Lab/2021_microbiome_course_data): Exchange and demand reactions
Organism: an organism or community that the file does not name
459 reactions.

Boundary reactions, cytosol, leaves the system: 2-Octaprenyl-6-hydroxyphenol; P-Cresol; S-Adenosyl-4-methylthio-2-oxobutanoate; Heme O C49H56FeN4O5; Lipoate (protein bound); Siroheme.
Boundary reactions, extracellular space, both ways: (R)-Propane-1,2-diol; (S)-Propane-1,2-diol; 1,4-alpha-D-glucan; 1,5-Diaminopentane; 2',3'-Cyclic AMP; 2',3'-Cyclic CMP; 2',3'-Cyclic GMP; 2',3'-Cyclic UMP; 2,3-diaminopropionate; 2,5-diketo-D-gluconate; Meso-2,6-Diaminoheptanedioate; 2-Aminoethylphosphonate; 2-Dehydro-3-deoxy-D-gluconate; 2 Hydroxymethyl phenol; N 2 methyl 3 5 dinitrophenyl 4 methyl 3 5 dinitroaniline; D-Glycerate 2-phosphate; 2-Phosphoglycolate; 3,4-Dihydroxyphenylacetaldehyde; N N bis 3 5 dinitrotolyl amine; 3 AMP; 3 CMP; Guanosine 3 phosphate; 3 Hydroxy 4 acetylthiobutanoic acid; 3-hydroxycinnamic acid; 3 Hydroxyphenylacetic acid C8H8O3; 3-(3-hydroxy-phenyl)propionate; 3-Methylbutanoic acid; 3-Phospho-D-glycerate; 3 UMP; 4-Aminobutanoate; 4-aminobenzoyl-glutamate; 4-Amino-5-hydroxymethyl-2-methylpyrimidine; 4-Hydroxy-benzyl alcohol; 4 Hydroxyphenylacetic acid C8H8O3; 4-Hydroxyphenylacetaldehyde; 4-Hydroxyphenylacetate; Trans 4 Hydroxy L proline; 4-Hydroxy-L-threonine; 4 Oxopentanoate; 5-Dehydro-D-gluconate; 5'-deoxyribose; 5-Methylthio-5-deoxy-D-ribulose 1-phosphate; 5-Methylthio-D-ribose; 6 Aminopenicillanic acid; 6 acetylthiohexanoic acid; L-alanine-D-glutamate-meso-2,6-diaminoheptanedioate-D-alanine; L-alanine-D-glutamate-meso-2,6-diaminoheptanedioate; L-alanine-D-glutamate; L-alanine-L-glutamate; L-Cysteate; Acetate; Acetoacetate; Acetaldehyde; N-Acetyl-D-galactosamine 1-phosphate; N-Acetyl-D-galactosamine; N-Acetyl-D-glucosamine 1-phosphate; N-Acetyl-D-glucosamine; N-Acetyl-D-mannosamine; N-Acetylmuramate; N-Acetylneuraminate; Cis-Aconitate; O-Acetyl-L-serine; R Acetoin; Acetamide; Adenine; Adenosine; Agmatine; Aminoimidazole-riboside; 2-Oxoglutarate; Beta-Alanine; Ala L asp L; Ala L glu L; Ala-L-Thr-L; D-Alanine; L-Alanine; Ala-Gln; Ala-His; Ala-Leu; D-Alanyl-D-alanine; L-alanylglycine; L alaninylhistidine; L alaninylleucine; L alaninylthreonine; L alaninyltryptophan; D-Allose; Allantoin; AMP; N-Acetyl-D-glucosamine(anhydrous)N-Acetylmuramic acid; D Arabinose; L-Arabinose; Arbutin; L-Arginine; L-Ascorbate; L-Asparagine; Arsenite; Arsenate; L-Aspartate; Biotin; Butyrate (n-C4:0); Butanesulfonate; Butanesulfonate; Benzoate; Benzyl alcohol; Calcium; L-Carnosine; Catechol; Cellobiose; Cys Gly; Choline; Choline sulfate; N,N'-diacetylchitobiose; Citrate; Chloride; Carboxymycobactin T (R=8 carbon, final carbon is carboxyl group); CMP; CO2; Co2+; Coprogen; Coprogen unloaded (no Fe(III)); Creatine cytosol; L-Carnitine; Cytosine; Crotonobetaine; Copper; Cu+; Hydrogen cyanide; Cyanate; D-Cysteine; L-Cysteine; Cytidine; Diacetylchitobiose; Deoxyadenosine; DAMP; Decanoate (n-C10:0); DCMP; Deoxycytidine; Dodecanoate (n-C12:0); DGMP; Deoxyguanosine; Dihydroxyacetone; DIMP C10H12N4O7P; Deoxyinosine; Dimethyl sulfide; Dimethyl sulfoxide; Dopamine; Deoxyribose; DTMP; DUMP; Deoxyuridine; 1-deoxy-D-xylulose.
Boundary reactions, extracellular space, both ways: D-Xylonate; Enterochelin; Ethanolamine; Ethanesulfonate; Ethanesulfonate; Ethanol; D-Fructose 6-phosphate; Flavin adenine dinucleotide oxidized; Formaldehyde; Iron(III) chelated carboxymycobactin T (R=8 carbon, final carbon is carboxyl group); Fe2+; Iron (Fe3+); Fe(III)dicitrate; 2-3-dihydroxybenzoylserine trimer-Fe-III; Ferric 2,3-dihydroxybenzoylserine; Fe(III)hydroxamate; Fe(III)hydoxamate, unloaded; Ferrypyoverdine P putida KT2440 specific; Fe-enterobactin; Generic ferrioxamine-Fe-III; Ferroxamine minus Fe(3); FMN C17H19N4O9P; Folate; Formate; N-Formimidoyl-L-glutamate; Formamide; D-Fructose; Fructoselysine; D-Fructuronate; L-Fucose; Fumarate; D-Glucose 1-phosphate; Sn-Glycero-3-phosphocholine; Sn-Glycero-3-phosphoethanolamine; Glycerophosphoglycerol; Sn-Glycero-3-phospho-1-inositol; Glycerophosphoserine; D-Glucose 6-phosphate; Alpha-D-Galactose 1-phosphate; Beta D-Galactose; D-Galactose; D Galactosamine C6H13NO5; D-Galactarate; D-Galactonate; L-Galactonate; D Galactarate; Galactitol; D-Galacturonate; D-Glucosamine 6-phosphate; D-Glucosamine; GDP; D-Glucose; Alpha D-glucose; D-Gluconate; D-Glucarate; D-Glucuronate 1-phosphate; D-Glucuronate; L-Glutamine; L-Glutamate; Beta-1,3/1,4-glucan (Barley, n=4, Glc beta1->3,4 Glc); Beta-1,3/1,4-glucan (Barley, n=6, Glc beta1->3,4 Glc); Gly asn L; Gly asp L; Gly-Cys; Glycine; Gly-Gln; Gly glu L; Gly-Leu; Gly-Met; Gly-Phe; Gly pro L C7H12N2O3; Gly-Tyr; D-Glyceraldehyde; Glycine betaine; Glycerol 2-phosphate; Glycerol 3-phosphate; (R)-Glycerate; Glycerol; Glycolate; L glycinylglutamine; L glycinylglutamate; Glycylglycine; Glycine-glycine-glutamine tripeptide; L Glycinylmethionine; Glycylphenylalanine; L glycinylserine; GMP; Guanosine; Oxidized glutathione; Reduced glutathione; GTP; Guanine; Hydrogen; Hydrogen peroxide; H2O; Hydrogen sulfide; H+; Bicarbonate; Hexadecanoate (n-C16:0); Hexadecenoate (n-C16:1); Hexanesulfonate; L-Histidine; L histidinylglycine; L histidinylhistidine; L-Homoserine; Heptanoate; Hydroquinone; Hexanoate (n-C6:0); Hypoxanthine; Isobutanol; Isocitrate; L-Idonate; L-Isoleucine; IMP; Indole 3 acetate; Indole; Myo-Inositol; Inosine; Isethionic acid; Iron bound extracellular staphyloferrin A; Iron bound extracellular staphyloferrin B; Isethionate; Potassium; D-Lactate; L-Lactate; Lactose; L-Leucine; Leucylleucine; Lipoate; Laminaribiose; Linoleic acid (all cis C18:2) n-6; L-Lysine; Lysine-glutamine-glycine tripeptide; L-Lyxose; M-Xylene; Alpha Methyl D glucoside; D-Malate; L-Malate; Maltose; Maltoheptaose; Maltohexaose; Maltopentaose; Maltotriose; Maltotetraose; D-Mannose 6-phosphate; D-Mannose; 2(alpha-D-Mannosyl)-D-glycerate; Beta Methylglucoside; Melibiose; Methanol.
Boundary reactions, extracellular space, both ways: Met L ala L C8H16N2O3S; D-Methionine; L-Methionine; 1-O-methyl-Beta-D-glucuronate; L methionine R oxide; L Methionine S oxide; L-methionine-R-sulfoxide; L-Methionine Sulfoxide; Magnesium; Myo-Inositol hexakisphosphate; S-Methyl-L-methionine; Manganese; D-Mannitol; Molybdate; Methanesulfonate; (2R,4S)-2-methyl-2,3,3,4-tetrahydroxytetrahydrofuran; Nitrous oxide; Nicotinate; Ammonium; NMN; Nitrite; Nitrate; Nitric oxide; Nonanoate; O2; Superoxide anion; Oxaloacetate; Octadecanoate (n-C18:0); Octadecenoate (n-C18:1); Octanoate (n-C8:0); D-Ornithine; L Ornithine; Ornithine; Orotate; P-methyltoluene; Phenylacetic acid; Phenylacetaldehyde; Phenylethyl alcohol; Phenethylamine; Penicillin G C16H18N2O4S; Pentanesulfonate; Phosphoenolpyruvate; L-Phenylalanine; 10 Phenyldecanoic acid; 7 Phenylheptanoic acid; 6 Phenylhexanoic acid; Protoheme; 9 Phenylnonanoic acid; 8 Phenyloctanoic acid; 5 phenylvaleric acid; Phosphate; Pimelate; (R)-Pantothenate; Propionate (n-C3:0); Propanal; Phosphonate; Diphosphate; Phenylpropanoate; Phosphonate; L-Proline; L-Prolinylglycine; Proline-histidine-glutamine tripeptide; Psicoselysine; O-Phospho-L-serine; Pseudouridine; Pentanoate; Putrescine; Petroselaidic acid; Pyridoxamine; Pyridoxal; Pyridoxine; Pyoverdine P putida specific; Pyruvate; Quinate; Alpha-D-Ribose 5-phosphate; Raffinose; D-Ribose; Riboflavin C17H20N4O6; L-Rhamnose; N Ribosylnicotinamide; Sulfur; Salmochelin-S2-Fe-III; Salmochelin-S4; Salmochelin-S4-Fe-III; Salmochelin-SX; Salicin; D-Sorbitol; Selenate; D-Serine; L-Serine; Serine-glutamine-glycine tripeptide; Siroheme; Shikimate; Selenite; Sulfite; Sulfate; Spermidine; Staphyloferrin A; Staphyloferrin B; Succinate; Sucrose; Sulfoacetate; Sulfoacetate; D-Tagatose; D-tartrate; L-tartrate; Taurine; Thiocyanate; Tetrathionate; Tagatose; Thiamin; L-Threonine; L-Threonine O-3-phosphate; Thymine; Thymidine; Trimethylamine; Trimethylamine N-oxide; 2 4 6 Trinitrotoluene; Toluene; Trehalose; L-Tryptophan; Thiosulfate; Tetradecanoate (n-C14:0); Tetradecenoate (n-C14:1); Trithionate; Tyramine; L-Tyrosine; Phosphotyrosine; UDP-N-acetyl-D-glucosamine; Undecaprenyl diphosphate; Undecaprenyl phosphate; UDP-N-acetyl-D-galactosamine; UDPglucose; UDPgalactose; UDP-D-glucuronate; UMP; Uracil; Urate; Urea; Uridine; Vaccenic acid; D Valine; L-Valine; Vanillin; Xanthine; Xanthosine 5'-phosphate; Xanthosine; Xylotriose; D-Xylose; Xylan (4 backbone units, 1 glcur side chain).
Boundary reactions, extracellular space, both ways: Xylobiose; L-Xylulose; Zinc.